SRR9205536.asm1 (Gibbons-Lab/2021_microbiome_course_data): Alginate biosynthesis
Organism: an organism or community that the file does not name
4 reactions and 2 genes.
The model file names no subsystems; reactions are grouped by the subsystem or pathway that their identifiers have in BiGG, VMH, KEGG or MetaCyc, so a group may be only a fragment of its pathway.

reaction | equation | compartment | EC | gene rule | PMID
GDPMANNDH: GDP mannose 6 dehydrogenase | GDP-D-mannose + H2O + 2 NAD+ → GDP D mannuronate + 3 H+ + 2 NADH | cytosol | - | k141_8_50 | -
PALGSKT: Prealginate biosynthesis from KT2440 | 5 GDP D mannuronate [cytosol] + H2O [cytosol] → 5 GDP [cytosol] + 5 H+ [periplasm] + Prealginate KT2440 beta 1 4 linked copolymers of beta D mannuronic acid 5 units [periplasm] | several | - | - | -
ALGAC5: O Acetylation of Alginate  5 units   acetyl coa dependent | 5 Acetyl-CoA [cytosol] + Prealginate KT2440 beta 1 4 linked copolymers of beta D mannuronic acid 5 units [periplasm] → Alginate 5 units of D mannuronate completelly acetylated [periplasm] + 5 CoA [cytosol] | several | - | k141_37_93 | -
ALGSex6: Alginate secretion  AlgE dependent | Alginate 5 units of D mannuronate completelly acetylated [periplasm] → Alginate 5 units of D mannuronate completelly acetylated [extracellular space] | several | - | - | -